Redox Metabolism in an organism or community that the file does not name
Subsystem of SRR9222324.asm1 (Gibbons-Lab/2021_microbiome_course_data), a genome-scale metabolic model of an organism or community that the file does not name. It holds 3 reactions and 3 genes.
The model file names no subsystems; reactions are grouped by the subsystem or pathway that their identifiers have in BiGG, VMH, KEGG or MetaCyc, so a group may be only a fragment of its pathway.

- Ethanolamine + Reduced FMN + O2 => Acetaldehyde + FMN C17H19N4O9P + Nitrite + 6 H+ in the cytosol. Nitronate Monooxygenase, encoded by k141_37_60.
- Carboxymycobactin T (R=8 carbon, final carbon is carboxyl group) [cytosol] + Iron (Fe3+) [extracellular space] => Iron(III) chelated carboxymycobactin T (R=8 carbon, final carbon is carboxyl group) [cytosol]. CMCBTFL, encoded by k141_14_1 and k141_14_2.
- Iron(III) chelated carboxymycobactin T (R=8 carbon, final carbon is carboxyl group) => Carboxymycobactin T (R=8 carbon, final carbon is carboxyl group) + Iron (Fe3+) + H+ in the cytosol. CMCBTFU, encoded by k141_14_1 and k141_14_2.

Genes: k141_14_1, k141_14_2, k141_37_60